iNJ661v_SBML_xml (Fxe/biomodels): Fatty Acid Metabolism
Organism: Mycobacterium tuberculosis H37Rv
90 reactions and 54 genes.

reaction | equation | compartment | EC | gene rule | PMID
HAS: hexa arabinofuranoside synthesis | D-Arabinose + 5 decaprenylphosphoryl-beta-D-arabinofuranose => 5 E-E-E-E-E-E-E-Z-Z-decaprenyl-phosphate + hexa-arabinofuranoside | cytoplasm | - | - | -
MCD: Malonyl CoA Decarboxylase cytoplasmic | H + Malonyl-CoA => Acetyl-CoA + CO2 | cytoplasm | 4.1.1.9 | mbtK [Rv1347c] | -
FAS80_L: fatty acid synthase n C80  lumped reaction | Acetyl-CoA + 8 H + 3 Malonyl-CoA + 6 Nicotinamide-adenine-dinucleotide-phosphate-reduced => 3 CO2 + 4 Coenzyme-A + 2 H2O + 6 Nicotinamide-adenine-dinucleotide-phosphate + octanoate-n-C80 | cytoplasm | 2.3.1.85 | fabG2 [Rv1350] and fas [Rv2524c] and inhA [Rv1484] and pks15 [Rv2947c] | -
ACChex: Hexanoic Acid CoA Ligase | Coenzyme-A + H + hexacosanoate-n-C260 => H2O + Hexacosanoyl-CoA-n-C260CoA | cytoplasm | - | accD5 [Rv3280] | -
ACCC: Acyl CoA Carboxylase | CO2 + Hexacosanoyl-CoA-n-C260CoA => carboxy-hexacosanoyl-CoA + H2O | cytoplasm | - | accD5 [Rv3280] | -
MYCON1: Mycolic Acid Condensation | carboxy-hexacosanoyl-CoA + 2 H2O + cyclopropanated-alpha-meroacid-AMP-2-cyclopropane-rings => AMP + CO2 + Coenzyme-A + 2 H + mycolate-2-cyclopropanated-rings | cytoplasm | - | pks13 [Rv3800c] | -
FACOAL140: fatty acid CoA ligase tetradecanoate | ATP + Coenzyme-A + tetradecanoate-n-C140 <=> AMP + Diphosphate + Tetradecanoyl-CoA-n-C140CoA | cytoplasm | - | fadD23 [Rv3826] or fadD24 [Rv1529] | -
FACOAE140: fatty acid CoA thioesterase tetradecanoate | H2O + Tetradecanoyl-CoA-n-C140CoA => Coenzyme-A + H + tetradecanoate-n-C140 | cytoplasm | 3.1.2.2 | tesB1 [Rv1618] | -
FACOAL160: fatty acid CoA ligase hexadecanoate | ATP + Coenzyme-A + Hexadecanoate-n-C160 <=> AMP + Palmitoyl-CoA-n-C160CoA + Diphosphate | cytoplasm | 6.2.1.3 | (fadD23 [Rv3826] or fadD24 [Rv1529] or fadD21 [Rv1185c] or fadD9 [Rv2590]) and fadD21 [Rv1185c] | -
DESAT16: Palmitoyl CoA desaturase n C160CoA  n C161CoA | H + Nicotinamide-adenine-dinucleotide-phosphate-reduced + O2 + Palmitoyl-CoA-n-C160CoA => 2 H2O + Hexadecenoyl-CoA-n-C161CoA + Nicotinamide-adenine-dinucleotide-phosphate | cytoplasm | 1.14.19.1 | desA3 [Rv3229c] | -
FACOAL161: fatty acid CoA ligase hexadecenoate | ATP + Coenzyme-A + Hexadecenoate-n-C161 <=> AMP + Hexadecenoyl-CoA-n-C161CoA + Diphosphate | cytoplasm | - | fadD23 [Rv3826] or fadD24 [Rv1529] | -
FACOAE160: fatty acid CoA thioesterase hexadecanoate | H2O + Palmitoyl-CoA-n-C160CoA => Coenzyme-A + H + Hexadecanoate-n-C160 | cytoplasm | 3.1.2.2, 3.1.2.22 | tesB1 [Rv1618] | -
FACOAL180: fatty acid CoA ligase octadecanoate | ATP + Coenzyme-A + octadecanoate-n-C180 <=> AMP + Diphosphate + Stearoyl-CoA-n-C180CoA | cytoplasm | 6.2.1.3 | fadD23 [Rv3826] or fadD24 [Rv1529] | -
DESAT18: stearoyl CoA desaturase n C180CoA  n C181CoA | H + Nicotinamide-adenine-dinucleotide-phosphate-reduced + O2 + Stearoyl-CoA-n-C180CoA => 2 H2O + Nicotinamide-adenine-dinucleotide-phosphate + Octadecenoyl-CoA-n-C181CoA | cytoplasm | 1.14.19.1 | desA2 [Rv1094] or desA1 [Rv0824c] | -
FACOAL181: fatty acid CoA ligase octadecenoate | ATP + Coenzyme-A + octadecenoate-n-C181 <=> AMP + Octadecenoyl-CoA-n-C181CoA + Diphosphate | cytoplasm | - | tesB1 [Rv1618] or fadD23 [Rv3826] or fadD24 [Rv1529] | -
FACOAE180: fatty acid CoA thioesterase octadecanoate | H2O + Stearoyl-CoA-n-C180CoA => Coenzyme-A + H + octadecanoate-n-C180 | cytoplasm | 3.1.2.2 | tesB1 [Rv1618] | -
FACOAL80: fatty acid CoA ligase octanoate | ATP + Coenzyme-A + octanoate-n-C80 <=> AMP + Octanoyl-CoA-n-C80CoA + Diphosphate | cytoplasm | 6.2.1.3 | (fadD23 [Rv3826] or fadD24 [Rv1529] or fadD21 [Rv1185c] or fadD9 [Rv2590]) and fadD21 [Rv1185c] | -
FAO1: Fatty acid oxidation tetradecanoate | ATP + 7 Coenzyme-A + 6 Flavin-adenine-dinucleotide-oxidized + 6 H2O + 6 Nicotinamide-adenine-dinucleotide + tetradecanoate-n-C140 => 7 Acetyl-CoA + AMP + 6 Flavin-adenine-dinucleotide-reduced + 6 H + 6 Nicotinamide-adenine-dinucleotide-reduced + Diphosphate | cytoplasm | - | (fadB2 [Rv0468] or fadB3 [Rv1715]) and Rv0859 and fadB [Rv0860] and fadA4 [Rv1323] | -
FAO10: Fatty acid oxidation octadecenoate | ATP + 9 Coenzyme-A + 7 Flavin-adenine-dinucleotide-oxidized + 8 H2O + 8 Nicotinamide-adenine-dinucleotide + octadecenoate-n-C181 => 9 Acetyl-CoA + AMP + 7 Flavin-adenine-dinucleotide-reduced + 8 H + 8 Nicotinamide-adenine-dinucleotide-reduced + Diphosphate | cytoplasm | - | (fadB2 [Rv0468] or fadB3 [Rv1715]) and Rv0859 and fadB [Rv0860] and fadA4 [Rv1323] | -
FAO11: Fatty acid oxidation n C161 | ATP + 8 Coenzyme-A + 6 Flavin-adenine-dinucleotide-oxidized + 7 H2O + Hexadecenoate-n-C161 + 7 Nicotinamide-adenine-dinucleotide => 8 Acetyl-CoA + AMP + 6 Flavin-adenine-dinucleotide-reduced + 7 H + 7 Nicotinamide-adenine-dinucleotide-reduced + Diphosphate | cytoplasm | - | (fadB2 [Rv0468] or fadB3 [Rv1715]) and Rv0859 and fadB [Rv0860] and fadA4 [Rv1323] | -
FAO2: Fatty acid oxidation n C160 | ATP + 8 Coenzyme-A + 7 Flavin-adenine-dinucleotide-oxidized + 7 H2O + Hexadecanoate-n-C160 + 7 Nicotinamide-adenine-dinucleotide => 8 Acetyl-CoA + AMP + 7 Flavin-adenine-dinucleotide-reduced + 7 H + 7 Nicotinamide-adenine-dinucleotide-reduced + Diphosphate | cytoplasm | - | (fadB2 [Rv0468] or fadB3 [Rv1715]) and Rv0859 and fadB [Rv0860] and fadA4 [Rv1323] | -
FAO3: Fatty acid oxidation octadecanoate | ATP + 9 Coenzyme-A + 8 Flavin-adenine-dinucleotide-oxidized + 8 H2O + 8 Nicotinamide-adenine-dinucleotide + octadecanoate-n-C180 => 9 Acetyl-CoA + AMP + 8 Flavin-adenine-dinucleotide-reduced + 8 H + 8 Nicotinamide-adenine-dinucleotide-reduced + Diphosphate | cytoplasm | - | (fadB2 [Rv0468] or fadB3 [Rv1715]) and Rv0859 and fadB [Rv0860] and fadA4 [Rv1323] | -
MCOATA: Malonyl CoA ACP transacylase | acyl-carrier-protein + Malonyl-CoA <=> Coenzyme-A + Malonyl-acyl-carrier-protein | cytoplasm | 2.3.1.-, 2.3.1.0, 2.3.1.39 | fabD [Rv2243] or fabD2 [Rv0649] | -
PHDCATA: transacylase | acyl-carrier-protein + phenol-palmitic-coenzyme-A <=> Coenzyme-A + phenol-palmitic-acid-ACP | cytoplasm | - | - | -
MYCSacp50: mycolic acid synthase C50 | 33 H + hexacosanoate-n-C260 + 12 Malonyl-acyl-carrier-protein + 24 Nicotinamide-adenine-dinucleotide-phosphate-reduced => 11 acyl-carrier-protein + 12 CO2 + 13 H2O + alpha-meroacid-ACP + 24 Nicotinamide-adenine-dinucleotide-phosphate | cytoplasm | - | ((fabG1 [Rv1483] and kasA [Rv2245] and kasB [Rv2246]) or (fcoT [Rv0098] and kasA [Rv2245] and kasB [Rv2246])) and (fcoT [Rv0098] and kasA [Rv2245] and kasB [Rv2246]) | -
AACPS10: acyl acyl carrier protein synthetase  tuberculostearic acid | acyl-carrier-protein + ATP + 10-methylstearic-acid => AMP + 10methyl-stearyoyl-ACP + Diphosphate | cytoplasm | - | Rv3815c | -
AGPAT160190: 1 hexadecanoyl sn glycerol 3 phosphate O acyltransferase | 1-hexadecanoyl-sn-glycerol-3-phosphate + 10methyl-stearyoyl-ACP => acyl-carrier-protein + 1-2-sn-glycerol-3-phosphate | cytoplasm | - | (Rv2182c or plsC [Rv2483c]) and plsC [Rv2483c] | -
AACPS3: acyl acyl carrier protein synthetase  n C160 | acyl-carrier-protein + ATP + Hexadecanoate-n-C160 => AMP + Palmitoyl-ACP-n-C160ACP + Diphosphate | cytoplasm | 6.2.1.20 | - | -
AGPAT160: 1 hexadecanoyl sn glycerol 3 phosphate O acyltransferase n C160 | 1-hexadecanoyl-sn-glycerol-3-phosphate + Palmitoyl-ACP-n-C160ACP => acyl-carrier-protein + 1-2-dihexadecanoyl-sn-glycerol-3-phosphate | cytoplasm | 2.3.1.51 | (Rv2182c or plsC [Rv2483c]) and plsC [Rv2483c] | -
DASYN160: CDP diacylglycerol synthetase n C160 | CTP + H + 1-2-dihexadecanoyl-sn-glycerol-3-phosphate => CDP-1-2-dihexadecanoylglycerol + Diphosphate | cytoplasm | 2.7.7.41 | cdsA [Rv2881c] | -
PGSA160: Phosphatidylglycerol synthase n C160 | CDP-1-2-dihexadecanoylglycerol + Glycerol-3-phosphate => CMP + H + Phosphatidylglycerophosphate-dihexadecanoyl-n-C160 | cytoplasm | 2.7.8.5 | pgsA2 [Rv1822] or pgsA3 [Rv2746c] | -
PSSA160: Phosphatidylserine syntase n C160 | CDP-1-2-dihexadecanoylglycerol + L-Serine => CMP + H + phosphatidylserine-dihexadecanoyl-n-C160 | cytoplasm | 2.7.8.8 | pssA [Rv0436c] | -
PSD160: Phosphatidylserine decarboxylase n C160 | H + phosphatidylserine-dihexadecanoyl-n-C160 => CO2 + phosphatidylethanolamine-dihexadecanoyl-n-C160 | cytoplasm | 4.1.1.65 | psd [Rv0437c] | -
PLIPA1E160: Phospholipase A1 phosphatidylethanolamine n C160 | H2O + phosphatidylethanolamine-dihexadecanoyl-n-C160 => 2-Acyl-sn-glycero-3-phosphoethanolamine-n-C160 + H + Hexadecanoate-n-C160 | cytoplasm | 3.1.1.32 | - | -
2AGPEAT160: 2 acyl glycerophospho ethanolamine acyltransferase n C160 | 2-Acyl-sn-glycero-3-phosphoethanolamine-n-C160 + ATP + Hexadecanoate-n-C160 => AMP + phosphatidylethanolamine-dihexadecanoyl-n-C160 + Diphosphate | cytoplasm | 2.3.1.40 | - | -
LPLIPAL2E160: Lysophospholipase L2 2 acylglycerophosphoethanolamine n C160 | 2-Acyl-sn-glycero-3-phosphoethanolamine-n-C160 + H2O => sn-Glycero-3-phosphoethanolamine + H + Hexadecanoate-n-C160 | cytoplasm | 3.1.1.5 | Rv0183 | -
GPDDA2: Glycerophosphodiester phosphodiesterase Glycerophosphoethanolamine | sn-Glycero-3-phosphoethanolamine + H2O => Ethanolamine + Glycerol-3-phosphate + H | cytoplasm | 3.1.4.2, 3.1.4.46 | glpQ2 [Rv0317c] or glpQ1 [Rv3842c] | -
G3PAT160: glycerol 3 phosphate acyltransferase C160 | Glycerol-3-phosphate + Palmitoyl-ACP-n-C160ACP => 1-hexadecanoyl-sn-glycerol-3-phosphate + acyl-carrier-protein | cytoplasm | 2.3.1.15 | plsB1 [Rv1551] | -
G3PAT190: glycerol 3 phosphate acyltransferase C190 | Glycerol-3-phosphate + 10methyl-stearyoyl-ACP => 1-Acyl-sn-glycerol-3-phosphate-branched-C190 + acyl-carrier-protein | cytoplasm | - | plsB1 [Rv1551] | -
AGPAT190: 1 hexadecanoyl sn glycerol 3 phosphate O acyltransferase | 1-Acyl-sn-glycerol-3-phosphate-branched-C190 + 10methyl-stearyoyl-ACP => acyl-carrier-protein + 1-2-sn-glycerol-3-phosphate | cytoplasm | - | (Rv2182c or plsC [Rv2483c]) and plsC [Rv2483c] | -
FAS180: fatty acid synthase n C180 | 3 H + Hexadecanoate-n-C160 + Malonyl-CoA + 2 Nicotinamide-adenine-dinucleotide-phosphate-reduced => CO2 + Coenzyme-A + H2O + 2 Nicotinamide-adenine-dinucleotide-phosphate + octadecanoate-n-C180 | cytoplasm | 2.3.1.85 | fabG2 [Rv1350] and fas [Rv2524c] and inhA [Rv1484] and pks15 [Rv2947c] | -
2AGPEAT180: 2 acyl glycerophospho ethanolamine acyltransferase n C180 | 2-Acyl-sn-glycero-3-phosphoethanolamine-n-C180 + ATP + octadecanoate-n-C180 => AMP + phosphatidylethanolamine-dioctadecanoyl-n-C180 + Diphosphate | cytoplasm | 2.3.1.40 | - | -
PLIPA1E180: Phospholipase A1 phosphatidylethanolamine n C180 | H2O + phosphatidylethanolamine-dioctadecanoyl-n-C180 => 2-Acyl-sn-glycero-3-phosphoethanolamine-n-C180 + H + octadecanoate-n-C180 | cytoplasm | 3.1.1.32 | - | -
LPLIPAL2E180: Lysophospholipase L2 2 acylglycerophosphoethanolamine n C180 | 2-Acyl-sn-glycero-3-phosphoethanolamine-n-C180 + H2O => sn-Glycero-3-phosphoethanolamine + H + octadecanoate-n-C180 | cytoplasm | 3.1.1.5 | Rv0183 | -
FAS200: fatty acid synthase n C200 | 3 H + Malonyl-CoA + 2 Nicotinamide-adenine-dinucleotide-phosphate-reduced + octadecanoate-n-C180 => Arachidic-acid + CO2 + Coenzyme-A + H2O + 2 Nicotinamide-adenine-dinucleotide-phosphate | cytoplasm | - | fabG2 [Rv1350] and fas [Rv2524c] and inhA [Rv1484] and pks15 [Rv2947c] | -
FAS240_L: fatty acid synthase n C240  lumped reaction | 9 H + 3 Malonyl-CoA + 6 Nicotinamide-adenine-dinucleotide-phosphate-reduced + octadecanoate-n-C180 => 3 CO2 + 3 Coenzyme-A + 3 H2O + 6 Nicotinamide-adenine-dinucleotide-phosphate + tetracosanoate-n-C240 | cytoplasm | - | fabG2 [Rv1350] and fas [Rv2524c] and inhA [Rv1484] and pks15 [Rv2947c] | -
FAS260: fatty acid synthase n C260 | 3 H + Malonyl-CoA + 2 Nicotinamide-adenine-dinucleotide-phosphate-reduced + tetracosanoate-n-C240 => CO2 + Coenzyme-A + H2O + hexacosanoate-n-C260 + 2 Nicotinamide-adenine-dinucleotide-phosphate | cytoplasm | - | fabG2 [Rv1350] and fas [Rv2524c] and inhA [Rv1484] and pks15 [Rv2947c] | -
MYCSacp56: mycolic acid synthase C56 | 42 H + hexacosanoate-n-C260 + 15 Malonyl-acyl-carrier-protein + 30 Nicotinamide-adenine-dinucleotide-phosphate-reduced => 14 acyl-carrier-protein + 15 CO2 + 16 H2O + methoxy-meroacid-ACP + 30 Nicotinamide-adenine-dinucleotide-phosphate | cytoplasm | - | ((fabG1 [Rv1483] and kasA [Rv2245] and kasB [Rv2246]) or (fcoT [Rv0098] and kasA [Rv2245] and kasB [Rv2246])) and (fcoT [Rv0098] and kasA [Rv2245] and kasB [Rv2246]) | -
MYC1CYC2: Mycolic Acid Cyclopropanation | S-Adenosyl-L-methionine + methoxy-meroacid-ACP => S-Adenosyl-L-homocysteine + H + cyclopropanated-methoxy-meroacid-ACP-1-cyclopropane-ring | cytoplasm | - | pcaA [Rv0470c] | -
MYC2CYC2: Mycolic Acid Cyclopropanation | S-Adenosyl-L-methionine + cyclopropanated-methoxy-meroacid-ACP-1-cyclopropane-ring => S-Adenosyl-L-homocysteine + H + cyclopropanated-methoxy-meroacid-ACP-2-cyclopropane-rings | cytoplasm | - | mmaA2 [Rv0644c] | -
FAMPL2: Fatty Acid Ligase AMP mycolic acid | AMP + H + cyclopropanated-methoxy-meroacid-ACP-2-cyclopropane-rings => acyl-carrier-protein + cyclopropanated-methoxy-meroacid-AMP-2-cyclopropane-rings | cytoplasm | - | fadD32 [Rv3801c] | -
MYCON2: Mycolic Acid Condensation | carboxy-hexacosanoyl-CoA + 2 H2O + cyclopropanated-methoxy-meroacid-AMP-2-cyclopropane-rings => AMP + CO2 + Coenzyme-A + 2 H + methoxy-mycolate-2-cyclopropanated-rings | cytoplasm | - | pks13 [Rv3800c] | -
MYCFLUX2: mycolic acid conglomeration flux | methoxy-mycolate-2-cyclopropanated-rings => mycolate-compounds-all | cytoplasm | - | - | -
MYC1M1: Mycolic Acid Methyl Hydroxyl Addition | S-Adenosyl-L-methionine + H2O + methoxy-meroacid-ACP => S-Adenosyl-L-homocysteine + H + methyl-hydroxy-methoxy-meroacid-ACP | cytoplasm | - | mmaA2 [Rv0644c] or mmaA4 [Rv0642c] or mmaA1 [Rv0645c] or cmaA2 [Rv0503c] | -
MYC1CYC4: Mycolic Acid Cyclopropanation | S-Adenosyl-L-methionine + methyl-hydroxy-methoxy-meroacid-ACP => S-Adenosyl-L-homocysteine + H + cyclopropanated-methyl-hydroxy-methoxy-meroacid-ACP-1-cyclopropane-ring | cytoplasm | - | cmaA2 [Rv0503c] or mmaA2 [Rv0644c] | -
FAMPL4: Fatty Acid Ligase AMP mycolic acid | AMP + H + cyclopropanated-methyl-hydroxy-methoxy-meroacid-ACP-1-cyclopropane-ring => acyl-carrier-protein + cyclopropanated-methyl-hydroxy-methoxy-meroacid-AMP-1-cyclopropane-ring | cytoplasm | - | fadD32 [Rv3801c] | -
MYCON4: Mycolic Acid Condensation | carboxy-hexacosanoyl-CoA + 2 H2O + cyclopropanated-methyl-hydroxy-methoxy-meroacid-AMP-1-cyclopropane-ring => AMP + CO2 + Coenzyme-A + 2 H + methoxy-mycolate-1-cyclopropanated-ring | cytoplasm | - | pks13 [Rv3800c] | -
MYCFLUX4: mycolic acid conglomeration flux | methoxy-mycolate-1-cyclopropanated-ring => mycolate-compounds-all | cytoplasm | - | - | -
MYCSacp58: mycolic acid synthase C58 | 47 H + hexacosanoate-n-C260 + 16 Malonyl-acyl-carrier-protein + 30 Nicotinamide-adenine-dinucleotide-phosphate-reduced => 15 acyl-carrier-protein + 16 CO2 + 17 H2O + keto-meroacid-ACP + 30 Nicotinamide-adenine-dinucleotide-phosphate | cytoplasm | - | ((fabG1 [Rv1483] and kasA [Rv2245] and kasB [Rv2246]) or (fcoT [Rv0098] and kasA [Rv2245] and kasB [Rv2246])) and (fcoT [Rv0098] and kasA [Rv2245] and kasB [Rv2246]) | -
MYC1CYC3: Mycolic Acid Cyclopropanation | S-Adenosyl-L-methionine + keto-meroacid-ACP => S-Adenosyl-L-homocysteine + H + cyclopropanated-keto-meroacid-ACP-1-cyclopropane-ring | cytoplasm | - | pcaA [Rv0470c] | -
MYC2CYC3: Mycolic Acid Cyclopropanation | S-Adenosyl-L-methionine + cyclopropanated-keto-meroacid-ACP-1-cyclopropane-ring => S-Adenosyl-L-homocysteine + H + cyclopropanated-keto-meroacid-ACP-2-cyclopropane-rings | cytoplasm | - | mmaA2 [Rv0644c] | -
FAMPL3: Fatty Acid Ligase AMP mycolic acid | AMP + H + cyclopropanated-keto-meroacid-ACP-2-cyclopropane-rings => acyl-carrier-protein + cyclopropanated-keto-meroacid-AMP-2-cyclopropane-rings | cytoplasm | - | fadD32 [Rv3801c] | -
MYCON3: Mycolic Acid Condensation | carboxy-hexacosanoyl-CoA + 2 H2O + cyclopropanated-keto-meroacid-AMP-2-cyclopropane-rings => AMP + CO2 + Coenzyme-A + 2 H + keto-mycolate-2-cyclopropanated-rings | cytoplasm | - | pks13 [Rv3800c] | -
MYCFLUX3: mycolic acid conglomeration flux | keto-mycolate-2-cyclopropanated-rings => mycolate-compounds-all | cytoplasm | - | - | -
MYC1M2: Mycolic Acid Methyl Hydroxyl Addition | S-Adenosyl-L-methionine + H2O + keto-meroacid-ACP => S-Adenosyl-L-homocysteine + H + methyl-hydroxy-keto-meroacid-ACP-1-cyclopropane-ring | cytoplasm | - | mmaA2 [Rv0644c] or mmaA4 [Rv0642c] or cmaA2 [Rv0503c] or mmaA1 [Rv0645c] | -
MYC1CYC5: Mycolic Acid Cyclopropanation | S-Adenosyl-L-methionine + methyl-hydroxy-keto-meroacid-ACP-1-cyclopropane-ring => S-Adenosyl-L-homocysteine + H + cyclopropanated-methyl-hydroxy-keto-meroacid-ACP-1-cyclopropane-ring | cytoplasm | - | mmaA2 [Rv0644c] or cmaA2 [Rv0503c] | -
FAMPL5: Fatty Acid Ligase AMP mycolic acid | AMP + H + cyclopropanated-methyl-hydroxy-keto-meroacid-ACP-1-cyclopropane-ring => acyl-carrier-protein + cyclopropanated-methyl-hydroxy-keto-meroacid-AMP-1-cyclopropane-ring | cytoplasm | - | fadD32 [Rv3801c] | -
MYCON5: Mycolic Acid Condensation | carboxy-hexacosanoyl-CoA + 2 H2O + cyclopropanated-methyl-hydroxy-keto-meroacid-AMP-1-cyclopropane-ring => AMP + CO2 + Coenzyme-A + 2 H + keto-mycolate-1-cyclopropanated-rings | cytoplasm | - | pks13 [Rv3800c] | -
MYCFLUX5: mycolic acid conglomeration flux | keto-mycolate-1-cyclopropanated-rings => mycolate-compounds-all | cytoplasm | - | - | -
FAS181: fatty acid synthase n C181 | 4 H + Hexadecanoate-n-C160 + Malonyl-CoA + 3 Nicotinamide-adenine-dinucleotide-phosphate-reduced + O2 => CO2 + Coenzyme-A + 3 H2O + 3 Nicotinamide-adenine-dinucleotide-phosphate + octadecenoate-n-C181 | cytoplasm | - | fabG2 [Rv1350] and fas [Rv2524c] and inhA [Rv1484] and pks15 [Rv2947c] | -
PAPA160: Phosphatidate phosphatase n C160 | H2O + 1-2-dihexadecanoyl-sn-glycerol-3-phosphate => 1-2-Diacyl-sn-glycerol-dihexadecanoyl-n-C160 + Phosphate | cytoplasm | 3.1.3.4 | Rv1755c | -
DAGK160: diacylglycerol kinase n C160 | 1-2-Diacyl-sn-glycerol-dihexadecanoyl-n-C160 + ATP => ADP + H + 1-2-dihexadecanoyl-sn-glycerol-3-phosphate | cytoplasm | 2.7.1.107 | Rv0499 | -
MYC1CYC1: Mycolic Acid Cyclopropanation | S-Adenosyl-L-methionine + alpha-meroacid-ACP => S-Adenosyl-L-homocysteine + H + cyclopropanated-alpha-meroacid-ACP-1-cyclopropane-ring | cytoplasm | - | pcaA [Rv0470c] | -
MYC2CYC1: Mycolic Acid Cyclopropanation | S-Adenosyl-L-methionine + cyclopropanated-alpha-meroacid-ACP-1-cyclopropane-ring => S-Adenosyl-L-homocysteine + H + cyclopropanated-alpha-meroacid-ACP-2-cyclopropane-rings | cytoplasm | - | mmaA2 [Rv0644c] | -
FAMPL1: Fatty Acid Ligase AMP mycolic acid | AMP + H + cyclopropanated-alpha-meroacid-ACP-2-cyclopropane-rings => acyl-carrier-protein + cyclopropanated-alpha-meroacid-AMP-2-cyclopropane-rings | cytoplasm | - | fadD32 [Rv3801c] | -
FAS160: fatty acid synthase n C160 | 3 H + Malonyl-CoA + 2 Nicotinamide-adenine-dinucleotide-phosphate-reduced + tetradecanoate-n-C140 => CO2 + Coenzyme-A + H2O + Hexadecanoate-n-C160 + 2 Nicotinamide-adenine-dinucleotide-phosphate | cytoplasm | 2.3.1.85 | fabG2 [Rv1350] and fas [Rv2524c] and inhA [Rv1484] and pks15 [Rv2947c] | -
FAS161: fatty acid synthase n C161 | 4 H + Malonyl-CoA + 3 Nicotinamide-adenine-dinucleotide-phosphate-reduced + O2 + tetradecanoate-n-C140 => CO2 + Coenzyme-A + 3 H2O + Hexadecenoate-n-C161 + 3 Nicotinamide-adenine-dinucleotide-phosphate | cytoplasm | - | fabG2 [Rv1350] and fas [Rv2524c] and inhA [Rv1484] and pks15 [Rv2947c] | - Closed in the default model.
MYCFLUX1: mycolic acid conglomeration flux | mycolate-2-cyclopropanated-rings => mycolate-compounds-all | cytoplasm | - | - | -
FAS100: fatty acid synthase n C100 | 3 H + Malonyl-CoA + 2 Nicotinamide-adenine-dinucleotide-phosphate-reduced + octanoate-n-C80 => CO2 + Coenzyme-A + Decanoate-n-C100 + H2O + 2 Nicotinamide-adenine-dinucleotide-phosphate | cytoplasm | 2.3.1.85 | fabG2 [Rv1350] and fas [Rv2524c] and inhA [Rv1484] and pks15 [Rv2947c] | -
FAS120: fatty acid synthase n C120 | Decanoate-n-C100 + 3 H + Malonyl-CoA + 2 Nicotinamide-adenine-dinucleotide-phosphate-reduced => CO2 + Coenzyme-A + Dodecanoate-n-C120 + H2O + 2 Nicotinamide-adenine-dinucleotide-phosphate | cytoplasm | 2.3.1.85 | fabG2 [Rv1350] and fas [Rv2524c] and inhA [Rv1484] and pks15 [Rv2947c] | -
FAS140: fatty acid synthase n C140 | Dodecanoate-n-C120 + 3 H + Malonyl-CoA + 2 Nicotinamide-adenine-dinucleotide-phosphate-reduced => CO2 + Coenzyme-A + H2O + 2 Nicotinamide-adenine-dinucleotide-phosphate + tetradecanoate-n-C140 | cytoplasm | 2.3.1.85 | fabH [Rv0533c] or (fabG2 [Rv1350] and fas [Rv2524c] and inhA [Rv1484] and pks15 [Rv2947c]) | -
MMM2r: Methylmalonyl CoA mutase | Succinyl-CoA => R-Methylmalonyl-CoA | cytoplasm | - | mutA [Rv1492] and mutB [Rv1493] | -
MME: methylmalonyl CoA epimerase | R-Methylmalonyl-CoA <=> S-Methylmalonyl-CoA | cytoplasm | 5.1.99.1 | far [Rv0855] | -
MMCD: Methylmalonyl CoA decarboxylase | H + S-Methylmalonyl-CoA => CO2 + Propanoyl-CoA | cytoplasm | 4.1.1.41, 4.1.1.9 | - | -
OCOAT1r: 3 oxoacid CoA transferase | Acetoacetate + Succinyl-CoA <=> Acetoacetyl-CoA + Succinate | cytoplasm | - | scoB [Rv2503c] and scoA [Rv2504c] | -
PLCD: phospholipase C | H2O + phosphatidyl-1D-myo-inositol => 1-2-Diacyl-sn-glycerol-dihexadecanoyl-n-C160 + H + 1D-myo-Inositol-1-phosphate | cytoplasm | - | Rv1755c | -
MI1PP: myo inositol 1 phosphatase | H2O + 1D-myo-Inositol-1-phosphate => myo-Inositol + Phosphate | cytoplasm | 3.1.3.25 | suhB [Rv2701c] or impA [Rv1604] | -
PSSA180: Phosphatidylserine syntase n C180 | CDP-1-2-dioctadecanoylglycerol + L-Serine => CMP + H + phosphatidylserine-dioctadecanoyl-n-C180 | cytoplasm | 2.7.8.8 | pssA [Rv0436c] | -
PSD180: Phosphatidylserine decarboxylase n C180 | H + phosphatidylserine-dioctadecanoyl-n-C180 => CO2 + phosphatidylethanolamine-dioctadecanoyl-n-C180 | cytoplasm | 4.1.1.65 | psd [Rv0437c] | -
TAS: tetra arabinofuranoside synthesis | D-Arabinose + 3 decaprenylphosphoryl-beta-D-arabinofuranose => 3 E-E-E-E-E-E-E-Z-Z-decaprenyl-phosphate + tetra-arabinofuranoside | cytoplasm | - | - | -

Genes: Rv3815c, accD5, Rv2182c, plsC, Rv0499, cdsA, desA3, desA2, desA1, tesB1, fadD23, fadD24, fadD21, fadD9, fadD32, fadB2, fadB3, Rv0859, fadB, fadA4, fabG2, fas, inhA, pks15, fabH, plsB1, glpQ2, glpQ1, Rv0183, mbtK, fabD, fabD2, suhB, impA, far, mutA, mutB, pcaA, cmaA2, mmaA2, mmaA4, mmaA1, pks13, fabG1, kasA, kasB, fcoT, scoB, scoA, Rv1755c, pgsA2, pgsA3, psd, pssA